Vitamin B6 metabolism - Arthrobacter sp. U41
KEGG pathway aru00750
Organism: Arthrobacter sp. U41 (Prokaryotes > Bacteria > Actinomycetota > Arthrobacter)
The steps and any description are KEGG's general ones. This genome's genes are matched to them by orthology.
Class: Metabolism > Metabolism of cofactors and vitamins

## Reactions
  2-Oxo-3-hydroxy-4-phosphobutanoate <=> O-Phospho-4-hydroxy-L-threonine. O-Phospho-4-hydroxy-L-threonine + 2-Oxoglutarate <=> 2-Oxo-3-hydroxy-4-phosphobutanoate + L-Glutamate (R05085, EC 2.6.1.52). Catalysed by phosphoserine aminotransferase: ASPU41_09455.
  Pyridoxine phosphate => Pyridoxal phosphate. Pyridoxine phosphate + Oxygen <=> Hydrogen peroxide + Pyridoxal phosphate (R00278, EC 1.4.3.5). Catalysed by pyridoxamine 5'-phosphate oxidase: ASPU41_12805.
  D-Ribose 5-phosphate + D-Glyceraldehyde 3-phosphate + L-Glutamine => Pyridoxal phosphate. D-Ribose 5-phosphate + D-Glyceraldehyde 3-phosphate + L-Glutamine <=> Pyridoxal phosphate + L-Glutamate + 3 H2O + Orthophosphate (R10089, EC 4.3.3.6). Catalysed by pyridoxal 5'-phosphate synthase pdxS subunit: ASPU41_17180; pyridoxal 5'-phosphate synthase pdxT subunit: ASPU41_17140.
  O-Phospho-4-hydroxy-L-threonine => 4-Hydroxy-L-threonine. O-Phospho-4-hydroxy-L-threonine + H2O <=> 4-Hydroxy-L-threonine + Orthophosphate (R05086, EC 4.2.3.1). Catalysed by threonine synthase: ASPU41_19060.
  Pyridoxal => Pyridoxal phosphate. ATP + Pyridoxal <=> ADP + Pyridoxal phosphate (R00174, EC 2.7.1.35). Catalysed by pyridoxine kinase: ASPU41_08555.
  Pyridoxine <=> Pyridoxal. Pyridoxine + Oxygen <=> Pyridoxal + Hydrogen peroxide (R01711, EC 1.4.3.5). Catalysed by pyridoxamine 5'-phosphate oxidase: ASPU41_12805.
  Pyridoxine => Pyridoxine phosphate. ATP + Pyridoxine <=> ADP + Pyridoxine phosphate (R01909, EC 2.7.1.35). Catalysed by pyridoxine kinase: ASPU41_08555.
  Pyridoxamine phosphate => Pyridoxal phosphate. Pyridoxamine phosphate + H2O + Oxygen <=> Pyridoxal phosphate + Ammonia + Hydrogen peroxide (R00277, EC 1.4.3.5). Catalysed by pyridoxamine 5'-phosphate oxidase: ASPU41_12805.
  Pyridoxamine <=> Pyridoxal. Pyridoxamine + H2O + Oxygen <=> Pyridoxal + Ammonia + Hydrogen peroxide (R01710, EC 1.4.3.5). Catalysed by pyridoxamine 5'-phosphate oxidase: ASPU41_12805.
  Pyridoxamine => Pyridoxamine phosphate. ATP + Pyridoxamine <=> ADP + Pyridoxamine phosphate (R02493, EC 2.7.1.35). Catalysed by pyridoxine kinase: ASPU41_08555.

## Modules complete in this genome
  Pyridoxal phosphate biosynthesis, R5P + glyceraldehyde-3P + glutamine => pyridoxal-P (M00916)
